Reactions with no subsystem in Helicobacter pylori 26695
Subsystem of iIT341_active (SystemsBioinformatics/ecmtool), a genome-scale metabolic model of Helicobacter pylori 26695. It holds 1 reaction.

- H+ + Bicarbonate <-> Carbonic acid in the cytosol. Carboxylic acid dissociation, no gene assigned. MetaNetX MNXR138494.